# Glycolysis / Gluconeogenesis - Rickettsia massiliae AZT80
KEGG pathway rmi00010
Organism: Rickettsia massiliae AZT80 (Prokaryotes > Bacteria > Alphaproteobacteria > Rickettsia)
Genes are placed on KEGG's reference pathway by orthology. The organism may not use every step.
Class: Metabolism > Carbohydrate metabolism

Pyruvate oxidation, pyruvate => acetyl-CoA (module M00307, complete in this genome)
Step 1: Pyruvate + Thiamin diphosphate => 2-(alpha-Hydroxyethyl)thiamine diphosphate. Pyruvate + Thiamin diphosphate <=> 2-(alpha-Hydroxyethyl)thiamine diphosphate + CO2 (R00014, EC 1.2.4.1). Catalysed by pyruvate dehydrogenase E1 component subunit alpha: RMB_06410; pyruvate dehydrogenase E1 component subunit beta: RMB_06405.
Step 2: 2-(alpha-Hydroxyethyl)thiamine diphosphate + Enzyme N6-(lipoyl)lysine <=> [Dihydrolipoyllysine-residue acetyltransferase] S-acetyldihydrolipoyllysine + Thiamin diphosphate (R03270, EC 1.2.4.1). Catalysed by pyruvate dehydrogenase E1 component subunit alpha: RMB_06410; pyruvate dehydrogenase E1 component subunit beta: RMB_06405.
Step 3: [Dihydrolipoyllysine-residue acetyltransferase] S-acetyldihydrolipoyllysine <=> Acetyl-CoA + Enzyme N6-(dihydrolipoyl)lysine. Acetyl-CoA + Enzyme N6-(dihydrolipoyl)lysine <=> CoA + [Dihydrolipoyllysine-residue acetyltransferase] S-acetyldihydrolipoyllysine (R02569, EC 2.3.1.12). Catalysed by pyruvate dehydrogenase E2 component (dihydrolipoyllysine-residue acetyltransferase): RMB_04515.
Alternative to steps 1-3: Pyruvate => Acetyl-CoA. Pyruvate + CoA + NAD+ <=> Acetyl-CoA + CO2 + NADH + H+ (R00209, EC 1.2.1.104). Catalysed by pyruvate dehydrogenase E1 component subunit alpha: RMB_06410; pyruvate dehydrogenase E1 component subunit beta: RMB_06405; dihydrolipoyl dehydrogenase: RMB_04265, RMB_01725; pyruvate dehydrogenase E2 component (dihydrolipoyllysine-residue acetyltransferase): RMB_04515.
Step 4: Enzyme N6-(dihydrolipoyl)lysine <=> Enzyme N6-(lipoyl)lysine. Enzyme N6-(dihydrolipoyl)lysine + NAD+ <=> Enzyme N6-(lipoyl)lysine + NADH + H+ (R07618, EC 1.8.1.4). Catalysed by dihydrolipoyl dehydrogenase: RMB_04265, RMB_01725.

Further reactions
Pyruvate <=> Phosphoenolpyruvate. ATP + Pyruvate + Orthophosphate <=> AMP + Phosphoenolpyruvate + Diphosphate (R00206, EC 2.7.9.1). Catalysed by pyruvate, orthophosphate dikinase: RMB_04620.

Modules complete in this genome
Pyruvate oxidation, pyruvate => acetyl-CoA (M00307)
